One subsystem of Model Exported from COBRA Toolbox (hongzhonglu/yeast_GEM_multi_omics_analysis), a genome-scale metabolic model of Saccharomyces cerevisiae S288C: 8 reactions and 6 genes.

1. S-formylglutathione hydralase
   H2O + S-formylglutathione -> formate + glutathione + H+  (cytoplasm)
   Genes: YJL068C
   Note: rxnDirection curated (PR #227)

2. 2-Deoxy-D-glucose 6-phosphate phosphohydrolase
   H2O + 2-deoxy-D-glucose 6-phosphate <-> phosphate + 2-deoxy-D-glucose  (cytoplasm)
   Genes: DOG2 [YHR043C] or DOG1 [YHR044C]
   Note: added after new annotation (PR #142)

3. urea hydro-lyase (cyanamide-forming)
   urea <-> H2O + Cyanamide  (cytoplasm)
   Genes: DDI3 [YFL061W] or DDI2 [YNL335W]
   Note: added after new annotation (PR #142)

4. 4-nitrophenyl phosphate phosphohydrolase
   H2O + 4-nitrophenyl phosphate <-> H+ + phosphate + 4-nitrophenol  (cytoplasm)
   Genes: PHO13 [YDL236W]
   Note: added after new annotation (PR #142)

5. beta-glucosidase (methyl-alpha-D-glucoside)
   H2O + methyl alpha-D-glucopyranoside <-> D-glucose + methanol  (cytoplasm)

6. arabinose reductase (D-arabinose)
   D-arabinose + H+ + NADPH -> NADP(+) + D-arabinitol  (cytoplasm)
   Note: added after the Biolog update (PR #149); D-arabinose_C Source

7. Carboxylic ester hydrolases
   acetate + H+ + Hydroquinone -> H2O + 4-hydroxyphenyl acetate  (cytoplasm)
   Note: metabolites observed in metabolomics data (PR #156)

8. 3-oxopropanoate carboxy-lyase
   H+ + 3-oxopropanoate -> acetaldehyde + CO2  (cytoplasm)
   Note: metabolites observed in metabolomics data (PR #156)

Subsystem: Alternate carbon metabolism